One subsystem of 1235835.0 (lanl/friendlyNets), a genome-scale metabolic model of Anaerotruncus sp. G3(2012): 10 reactions and 7 genes.
The model file names no subsystems; reactions are grouped by the subsystem or pathway that their identifiers have in BiGG, VMH, KEGG or MetaCyc, so a group may be only a fragment of its pathway.

- Nicotinamide ribonucleotide + H2O <-> Nicotinate ribonucleotide + NH3 in the cytosol. Nicotinamide-D-ribonucleotide amidohydrolase (EC 3.5.1.42), encoded by EOS59758.1.
- ATP + Nicotinate ribonucleotide <-> Deamido-NAD + PPi in the cytosol. ATP:nicotinamide-nucleotide adenylyltransferase (EC 2.7.7.1, 2.7.7.18), encoded by EOS61607.1.
- ATP + NH3 + Deamido-NAD -> NAD + PPi + AMP + 2 H+ in the cytosol. deamido-NAD+:ammonia ligase (AMP-forming) (EC 6.3.1.5, 6.3.5.1), encoded by EOS58351.1.
- PPi + Nicotinate ribonucleotide <-> PRPP + Niacin in the cytosol. Nicotinate D-ribonucleotide:diphosphate phosphoribosyltransferase (EC 2.4.2.11), encoded by EOS63305.1.
- H2O + ATP + PRPP + Niacin -> ADP + Phosphate + PPi + H+ + Nicotinate ribonucleotide in the cytosol. nicotinic acid mononucleotide pyrophosphorylase (EC 2.4.2.11, 6.3.4.21), encoded by EOS63305.1.
- Nicotinate D-ribonucleoside + Phosphate <-> H+ + Niacin + Ribose 1-phosphate in the cytosol. Nicotinate D-ribonucleoside:orthophosphate ribosyltransferase (EC 2.4.2.1), encoded by EOS59701.1.
- N-Ribosylnicotinamide + Phosphate <-> H+ + Nicotinamide + Ribose 1-phosphate in the cytosol. N-Ribosylnicotinamide:orthophosphate ribosyltransferase (EC 2.4.2.1), encoded by EOS59701.1 or EOS59701.1.
- Nicotinamide + H2O -> Niacin + NH3 in the cytosol. Nicotinamide amidohydrolase (EC 3.5.1.19, 3.5.1.4), encoded by EOS61617.1.
- ATP + Nicotinamide ribonucleotide -> NAD + PPi in the cytosol. ATP:nicotinamide-nucleotide adenylyltransferase (EC 2.7.7.1, 2.7.7.18), encoded by EOS61607.1.
- ATP + NAD -> NADP + ADP + H+ in the cytosol. ATP:NAD+ 2'-phosphotransferase (EC 2.7.1.23), encoded by EOS61582.1.

Subsystem: Nicotinate and nicotinamide metabolism